273121.8 (emmamglass/PATHGENN): Selenocompound metabolism
Organism: Wolinella succinogenes DSM 1740
7 reactions and 22 genes.
The model file names no subsystems; reactions are grouped by the subsystem or pathway that their identifiers have in BiGG, VMH, KEGG or MetaCyc, so a group may be only a fragment of its pathway.
The model names genes by KEGG entries, such as lpil:LIP_0504. These are probably homologs, not this organism's own genes.

reaction | equation | compartment | EC | gene rule | PMID
rxn32752_c: Hydrogen selenide:NADP+ oxidoreductase | Selenite + 3 NADPH + 4 H+ <=> Selenide + 3 H2O + 3 NADP | cytosol | 1.8.1.-, 1.8.1.9 | lpil:LIP_0504 or goq:ACH46_10195 or bug:BC1001_1598 or wsu:WS0454 or wsu:WS0327 | -
rxn27531_c: Selenide,Water Dikinase | H2O + ATP + Selenide <=> Selenophosphate + Phosphate + AMP + H+ | cytosol | 2.7.9.3 | wsu:WS0997 | -
rxn35492_c: Selenocysteine synthase | L-Seryl-tRNA(Sec) + Selenophosphate <=> L-Selenocysteinyl-tRNA(Sec) + Phosphate + 2 H+ | cytosol | 2.9.1.1 | wsu:WS0840 | -
rxn16213_c: methaneselenol:NADP+ oxidoreductase | Methylselenic acid + 2 NADPH + 3 H+ <=> Methaneselenol + 2 H2O + 2 NADP | cytosol | 1.8.1.9 | lpil:LIP_0504 or goq:ACH46_10195 or bug:BC1001_1598 or wsu:WS0454 or wsu:WS0327 | -
rxn03379_c: Selenocystathionine L-homocysteine-lyase (deaminating) | Selenocystathionine + H2O <=> Selenohomocysteine + NH3 + Pyruvate | cytosol | 4.4.1.8 | wsu:WS0402 | -
rxn16206_c: 5-methyltetrahydropteroyltri-L-glutamate:L-selenohomocysteine Se-methyltransferase | 5-Methyltetrahydropteroyltri-L-glutamate + Selenohomocysteine <=> Tetrahydropteroyltri-L-glutamate + Selenomethionine | cytosol | 2.1.1.13, 2.1.1.14 | daa:AKL17_2636 or wsu:WS1234 or wsu:WS1831 or wsu:WS0269 | -
rxn23129_c: ATP:selenate adenylyltransferase | Selenate + ATP <=> PPi + Adenylylselenate | cytosol | 2.7.7.4 | bra:BRADO1063 or ccoi:YSU_00810 or wsu:WS1938 or wsu:WS1008 or pmob:HG718_01310 or mcg:GL4_0888 or sno:Snov_3279 or kna:B0W47_02390 or cac:CA_C0110 or wsu:WS1009 | -